Pathway: IgSF CAM signaling - Canis lupus dingo (dingo)
KEGG pathway clud04517
Organism: Canis lupus dingo (dingo) (Eukaryotes > Animals > Mammals > Carnivora)
Genes are placed on KEGG's reference pathway by orthology. The organism may not use every step.

Interactions and regulation (reference wiring, genes placed by orthology):
  NRCAM binds NRCAM.
  NRCAM activates the complex of NRP2 + PLXNA2 group (PLXNA2, PLXNA1, PLXNA3, PLXNA4), ANK2/ANK3, EZR and KCNQ2/KCNQ3.
  ANK2/ANK3 binds SPTBN4 group (SPTBN4, SPTBN1, SPTBN5, SPTAN1, SPTBN2).
  EZR binds ACTB/ACTG1/112653534 [ACTB_G1].
  F11R binds F11R.
  F11R activates AFDN, RAPGEF6/RAPGEF2, the complex of PARD3 + PARD6G/PARD6A/PARD6B + PRKCI and TJP1/TJP2.
  RAPGEF6/RAPGEF2 activates RAP1A/RAP1B.
  AFDN activates RAP1A/RAP1B.
  NFASC binds NRCAM.
  CNTN1/CNTN2 binds NRCAM.
  GLDN binds NRCAM.
  NTN1 binds DCC.
  DCC activates PTK2, NCK1, PAK1 and PLCG1/PLCG2.
  PTK2 activates FYN/SRC.
  FYN/SRC activates RHOA/112651615 [RHOA].
  PLCG1/PLCG2 activates D-myo-Inositol 1,4,5-trisphosphate.
  PAK1 activates CDC42 group (CDC42, 112660852 [CDC42], 112672066 [CDC42], 112675684 [CDC42]) and RAC1.
  NCK1 activates CDC42 group and RAC1.
  NTN1 binds the complex of UNC5C group (UNC5C, UNC5D, UNC5A, UNC5B) + DCC.
  The complex of UNC5C group + DCC activates AGRN/PTPN11.
  SRC activates the complex of UNC5C group + DCC by phosphorylation.
  PTK2 activates the complex of UNC5C group + DCC by phosphorylation.
  ITGA5/ITGB3 binds F11R.
  ITGAL/ITGB2 binds F11R.
  JAM2/JAM3 binds JAM2.
  JAM2 activates the complex of PARD3 + PARD6G/PARD6A/PARD6B + PRKCI and TJP1/TJP2.
  ITGA4/ITGB1 binds JAM2.
  JAM2/JAM3 binds JAM3.
  JAM3 activates the complex of PARD3 + PARD6G/PARD6A/PARD6B + PRKCI and TJP1/TJP2.
  CXADR binds JAM3.
  ITGAM/ITGB2 binds JAM3.
  L1CAM binds L1CAM.
  L1CAM activates KDR, FGFR1, the complex of NRP1 + PLXNA2 group, ANK2/ANK3, EZR and MAP2.
  MAP2 binds TUBA4A group (TUBA4A, TUBAL3, TUBA8, TUBB, TUBB3, TUBB6, TUBB2A, TUBB4A, TUBB1, TUBB4B, 112656371 [TUBA], 112667043 [TUBA], 112677006 [TUBA], 112677007 [TUBA], 112678286 [TUBA], 112678287 [TUBA], 112678288 [TUBA], 112648004 [TUBB], 112668213 [TUBB]).
  CNTN1/CNTN2 binds L1CAM.
  GLDN binds NFASC.
  NFASC activates ANK2/ANK3, EZR and SCN8A.
  SLIT1/SLIT2 binds ROBO1/ROBO2.
  ROBO1/ROBO2 activates SRGAP2/SRGAP3/SRGAP1 and ABL1.
  ROBO1/ROBO2 inhibits AKT2/AKT3/AKT1.
  ABL1 inhibits CTNNB1 by phosphorylation.
  CTNNB1 binds CDH2.
  SRGAP2/SRGAP3/SRGAP1 inhibits CDC42 group and RHOA/112651615 [RHOA].
  AKT2/AKT3/AKT1 inhibits GSK3B by phosphorylation.
  GSK3B inhibits CTNNB1 by phosphorylation.
  ROBO3 activates ROBO1/ROBO2.
  ITGB2/112640143 [ITGAX] binds JAM3.
  ITGA5/ITGB3 binds JAM3.
  IGSF5 binds IGSF5.
  IGSF5 activates MAGI1.
  JAML/JAM3 binds CXADR.
  CXADR activates TJP1, MPDZ, MAGI1 and RAPGEF6.
  MAGI1 activates RAP1A/RAP1B.
  RAPGEF6 activates RAP1A/RAP1B.
  CXADR binds CXADR.
  NRCAM binds NFASC.
  The complex of CNTNAP1 + CNTN1 binds NFASC.
  SLIT2 binds ROBO2.
  ROBO2 inhibits NCK1.
  ROBO2 activates SRGAP2/SRGAP3/SRGAP1.
  SRGAP2/SRGAP3/SRGAP1 inhibits the complex of MYH11 group (MYH11, MYH14, MYH10, MYH9) + MYL9 group (MYL9, MYL6B, MYL6, 112648013 [MYL12], 112648016 [MYL12], 112652250 [MYL12], 112655917 [MYL12]).
  NCK1 activates the complex of WASL + PAK4 group (PAK4, PAK6, PAK1, PAK2, PAK3, PAK5).
  The complex of WASL + PAK4 group activates ACTB/ACTG1/112653534 [ACTB_G1].
  NPHS1 activates NCK1.
  ESAM binds ESAM.
  ESAM activates MAGI1.
  CLMP binds CLMP.
  CLMP activates TJP1.
  JAML binds JAML.
  CXADR binds JAML.
  CNTN1 binds CNTN1.
  CNTN1 activates EPB41L2/EPB41L3/EPB41L1 and FYN.
  EPB41L2/EPB41L3/EPB41L1 binds SPTAN1/SPTBN2.
  NFASC binds CNTN1.
  L1CAM binds CNTN1.
  NRCAM binds CNTN1.
  PTPRZ1 binds CNTN1.
  CNTN2 binds CNTN2.
  CNTN2 activates EPB41L2/EPB41L3/EPB41L1, KCNA1 group (KCNA1, KCNA2, KCNA4, KCNA6) and LYN.
  CNTNAP1 activates CNTN1.
  SLIT2 binds the complex of ROBO1 + ROBO4.
  The complex of ROBO1 + ROBO4 activates UNC5C group, CDC42 group, PXN and GIT1.
  UNC5C group inhibits KDR.
  GIT1 inhibits ARF6.
  ARF6 activates RAC1.
  PXN inhibits ARF6.
  CDC42 group activates BAHCC1.
  BAHCC1 indirectly activates ACTB/ACTG1/112653534 [ACTB_G1].
  ITGA4/ITGB1 binds JAML.
  PTPRD/PTPRF/PTPRS binds PTPRD/PTPRF/PTPRS.
  PTPRD/PTPRF/PTPRS activates PPFIA3 group (PPFIA3, PPFIA2, PPFIA1, PPFIA4), the complex of CASKIN1/CASKIN2 + CASK and TRIO.
  PPFIA3 group activates ERC1, RIMS1, GIT1 and GRIP2/GRIP1.
  TRIO activates RHOA/112651615 [RHOA] and RAC1.
  LRFN5/LRFN4 binds PTPRD/PTPRF/PTPRS.
  LRRC4B binds PTPRD/PTPRF/PTPRS.
  LRRC4C binds PTPRF.
  NCAM2/NCAM1 binds CNTN2.
  L1CAM binds CNTN2.
  NRCAM binds CNTN2.
  APP binds CNTN2.
  PTPRZ1 binds CNTN2.
  CNTNAP2 activates CNTN2.
  NPHS1 binds NPHS1 and KIRREL1/KIRREL2/KIRREL3.
  KIRREL1/KIRREL2/KIRREL3 activates CD2AP, TJP1, NCK1/NCK2, the complex of PARD3 + PARD6G/PARD6A/PARD6B + PRKCI and CASK.
  NCK1/NCK2 indirectly activates WASL.
  WASL indirectly activates ARPC5 group (ARPC5, ARPC5L, ARPC4, ARPC3, ARPC1B, ARPC1A, ACTR3, ACTR3B, ACTR2, ARPC2, 112678008 [ARPC3]).
  ARPC5 group activates ACTB/ACTG1/112653534 [ACTB_G1].
  TJP1 indirectly activates MAGI1/MAGI2.
  MAGI1/MAGI2 activates ACTB/ACTG1/112653534 [ACTB_G1].
  CD2AP indirectly activates NPHS2.
  NPHS2 activates TRPC6 and ACTB/ACTG1/112653534 [ACTB_G1].
  NPHS1 activates CD2AP, TJP1, NCK1/NCK2 and the complex of PARD3 + PARD6G/PARD6A/PARD6B + PRKCI.
  KIRREL1/KIRREL2/KIRREL3 binds NPHS1 and KIRREL1/KIRREL2/KIRREL3.
  NTRK3 binds PTPRS.
  PTPRS activates CTNNB1 by dephosphorylation.
  CTNNB1 binds CDH1/112646860 [CDH1].
  SLITRK1 group (SLITRK1, SLITRK5, SLITRK6, SLITRK2) binds PTPRS.
  IL1RAPL2/IL1RAPL1 binds PTPRD.
  PTPRD activates MTSS2/MTSS1.
  IL1RAP binds PTPRD.
  NLGN1 group (NLGN1, NLGN2, NLGN4X, NLGN3) binds PTPRD.
  MPZ binds MPZ.
  MPZ activates 112650826 [PMP2], PMP22 and MBP.
  FGA/FGB/FGG binds ICAM1.
  ICAM1 indirectly activates PRKCA/PRKCB/PRKCG via Calcium cation.
  ICAM1 indirectly activates RHOA/RAC1/112651615 [RHOA].
  ICAM1 activates MSN/RDX/EZR and ACTN4/ACTN1.
  RHOA/RAC1/112651615 [RHOA] indirectly activates PTK2, BCAR1, PXN and MYLK3 group (MYLK3, MYLK4, MYLK2, MYLK).
  RHOA/RAC1/112651615 [RHOA] activates MSN/RDX/EZR and ACTN4/ACTN1.
  ACTN4/ACTN1 binds ACTB/ACTG1/112653534 [ACTB_G1].
  MSN/RDX/EZR binds ACTB/ACTG1/112653534 [ACTB_G1].
  PRKCA/PRKCB/PRKCG indirectly activates MAPK14 group (MAPK14, MAPK13, MAPK11, MAPK12), MAPK10/MAPK9/MAPK8 and MAPK3/MAPK1/112669083 [ERK].
  ITGAM/ITGB2 binds ICAM1 and ICAM2.
  ICAM2 activates MSN/RDX/EZR and ACTN4/ACTN1.
  ITGAL/ITGB2 binds ICAM1, ICAM2 and ICAM3.
  ICAM3 activates MSN/RDX/EZR and ACTN4/ACTN1.
  SLITRK1/SLITRK3/SLITRK2 binds PTPRD.
  NECTIN3/NECTIN1/NECTIN4 binds NECTIN1.
  NECTIN1 activates AFDN.
  AFDN activates LMO7, SSX2IP, ACTN4/ACTN1, SORBS1, VCL and CDC42 group.
  SSX2IP activates ACTB/ACTG1/112653534 [ACTB_G1].
  LMO7 activates ACTB/ACTG1/112653534 [ACTB_G1].
  ACTN4/ACTN1 activates ACTB/ACTG1/112653534 [ACTB_G1].
  CDC42 group indirectly activates IQGAP1.
  RAP1A/RAP1B indirectly activates IQGAP1.
  SORBS1 activates ACTB/ACTG1/112653534 [ACTB_G1].
  VCL activates ACTB/ACTG1/112653534 [ACTB_G1].
  CD96 binds NECTIN1.
  NECTIN3/NECTIN2 binds NECTIN2.
  NECTIN2 activates AFDN.
  TIGIT binds NECTIN2.
  GD1b/D-Galactosyl-N-acetyl-D-galactosaminyl-(N-acetylneuraminyl)-D-galactosyl-D-glucosylceramide/N-Acetylneuraminyl-D-galactosyl-N-acetyl-D-galactosaminyl-(N-acetylneuraminyl)-D-galactosyl-D-glucosylceramide binds MAG.
  MAG activates TUBA4A group and DYNLL2/DYNLL1.
  112666423 [CLEC4L_M] binds ICAM2 and ICAM3.
  SLAMF1 binds SLAMF1.
  SLAMF1 activates SH2D1A, SH2D1B, PTPN6/AGRN/PTPN11, INPP5D and CSK.
  SH2D1A activates FYN/LCK.
  FYN/LCK activates PRKCQ and INPP5D by phosphorylation.
  INPP5D indirectly activates DOK1/DOK2.
  DOK1/DOK2 indirectly activates RASA1.
  SH2D1B activates FYN.
  FYN activates PLCG1/PLCG2 by phosphorylation.
  PLCG1/PLCG2 indirectly activates Calcium cation.
  PLCG1/PLCG2 indirectly activates MAPK3/MAPK1/112669083 [ERK].
  CD244 binds CD48.
  CD48 activates SH2D1A, SH2D1B, PTPN6/AGRN/PTPN11, INPP5D and CSK.
  CD226 binds NECTIN2.
  NECTIN3 group (NECTIN3, PVR, NECTIN1, NECTIN2, NECTIN4) binds NECTIN3.
  NECTIN3 activates AFDN.
  TIGIT binds NECTIN3.
  NECTIN1/NECTIN4 binds NECTIN4.
  NECTIN4 activates AFDN.
  CADM4 group (CADM4, CADM1, CADM2, CADM3, NECTIN1) binds CADM3.
  CADM3 activates CASK, MPP3/PALS2 and EPB41L2/EPB41L3/EPB41L1.
  MPP3/PALS2 indirectly activates ACTB/ACTG1/112653534 [ACTB_G1].
  CASK indirectly activates ACTB/ACTG1/112653534 [ACTB_G1].
  EPB41L2/EPB41L3/EPB41L1 indirectly activates ACTB/ACTG1/112653534 [ACTB_G1].
  CADM1 group (CADM1, CADM2, NECTIN3, CADM3) binds CADM1.
  CADM1 activates CASK, MPP3/PALS2 and EPB41L2/EPB41L3/EPB41L1.
  CD2 binds CD48.
  LY9 binds LY9.
  LY9 activates SH2D1A, SH2D1B, PTPN6/AGRN/PTPN11, INPP5D and CSK.
  CD48 binds CD244.
  CD244 activates SH2D1A, SH2D1B, PTPN6/AGRN/PTPN11, INPP5D and CSK.
  CD84 binds CD84.
  CD84 activates SH2D1A, SH2D1B, PTPN6/AGRN/PTPN11, INPP5D and CSK.
  SLAMF6 binds SLAMF6.
  SLAMF6 activates SH2D1A, SH2D1B, PTPN6/AGRN/PTPN11, INPP5D and CSK.
  SLAMF7 binds SLAMF7.
  SLAMF7 activates SH2D1A, SH2D1B, PTPN6/AGRN/PTPN11, INPP5D and CSK.
  CRTAM binds CADM1.
  PVR/NECTIN2 binds CD226.
  CD226 activates the complex of ITGAL/ITGB2 + FYN and GRB2.
  GRB2 activates LCP2.
  GRB2 indirectly activates PIK3R3 group (PIK3R3, PIK3R1, PIK3R2, PIK3CD, PIK3CB, PIK3CA).
  PIK3R3 group indirectly activates AKT2/AKT3/AKT1.
  AKT2/AKT3/AKT1 inhibits FOXO1 by phosphorylation.
  LCP2 indirectly activates VAV3/VAV1/VAV2.
  VAV3/VAV1/VAV2 indirectly activates PLCG1/PLCG2.
  CD80 binds CD28.
  CD28 activates PIK3R3 group and GRB2.
  PIK3R3 group indirectly activates PDPK1.
  PDPK1 indirectly activates AKT2/AKT3/AKT1.
  CD86 binds CD28.
  NECTIN3/PVR/NECTIN2 binds TIGIT.
  TIGIT activates GRB2.
  GRB2 activates INPP5D.
  INPP5D indirectly inhibits MAP2K1/MAP2K2, PIK3R3 group and TRAF6.
  PVR/NECTIN1 binds CD96.
  CD96 activates GRB2.

Genes:
  MYLK3 (112642441): LOW QUALITY PROTEIN: myosin light chain kinase 3 [K00907; EC 2.7.11.18]
  MYLK4 (112659408): myosin light chain kinase family member 4 isoform X1 [K00907; EC 2.7.11.18]
  MYLK2 (112673771): myosin light chain kinase 2, skeletal/cardiac muscle [K00907; EC 2.7.11.18]
  MYLK (112677106): myosin light chain kinase, smooth muscle isoform X2 [K00907; EC 2.7.11.18]
  PIK3CD (112646871): phosphatidylinositol 4,5-bisphosphate 3-kinase catalytic subunit delta isoform isoform X5 [K00922; EC 2.7.1.153]
  PIK3CB (112661215): phosphatidylinositol 4,5-bisphosphate 3-kinase catalytic subunit beta isoform [K00922; EC 2.7.1.153]
  PIK3CA (112662621): phosphatidylinositol 4,5-bisphosphate 3-kinase catalytic subunit alpha isoform [K00922; EC 2.7.1.153]
  PLCG1 (112673956): 1-phosphatidylinositol 4,5-bisphosphate phosphodiesterase gamma-1 isoform X3 [K01116; EC 3.1.4.11]
  CTNNB1 (112668716): catenin beta-1 isoform X1 [K02105]
  PIK3R3 (112642563): phosphatidylinositol 3-kinase regulatory subunit gamma isoform X1 [K02649]
  PIK3R1 (112660199): phosphatidylinositol 3-kinase regulatory subunit alpha isoform X1 [K02649]
  PIK3R2 (112666735): phosphatidylinositol 3-kinase regulatory subunit beta [K02649]
  PRKCA (112652873): protein kinase C alpha type isoform X1 [K02677; EC 2.7.11.13]
  GSK3B (112677588): glycogen synthase kinase-3 beta isoform X3 [K03083; EC 2.7.11.26]
  INPP5D (112669919): phosphatidylinositol 3,4,5-trisphosphate 5-phosphatase 1 [K03084; EC 3.1.3.86]
  TRAF6 (112663495): TNF receptor-associated factor 6 [K03175; EC 2.3.2.27]
  FGA (112654598): fibrinogen alpha chain [K03903]
  FGB (112654635): fibrinogen beta chain [K03904]
  FGG (112654626): fibrinogen gamma chain [K03905]
  PARD3 (112679010): partitioning defective protein 3 [K04237]
  RASA1 (112653254): ras GTPase-activating protein 1 isoform X1 [K04352]
  RAP1A (112663891): ras-related protein Rap-1A [K04353]
  FGFR1 (112649669): fibroblast growth factor receptor 1 isoform X1 [K04362; EC 2.7.10.1]
  GRB2 (112672798): growth factor receptor-bound protein 2 [K04364]
  MAP2K1 (112675721): dual specificity mitogen-activated protein kinase kinase 1 [K04368; EC 2.7.12.2]
  MAP2K2 (112666294): dual specificity mitogen-activated protein kinase kinase 2 isoform X1 [K04369; EC 2.7.12.2]
  MAPK3 (112640050): mitogen-activated protein kinase 3 isoform X1 [K04371; EC 2.7.11.24]
  112669083: mitogen-activated protein kinase 3-like [K04371; EC 2.7.11.24]
  MAPK1 (112677029): mitogen-activated protein kinase 1 [K04371; EC 2.7.11.24]
  RAC1 (112646333): ras-related C3 botulinum toxin substrate 1 isoform X2 [K04392]
  CDC42 (112659940): cell division control protein 42 homolog isoform X1 [K04393]
  112660852: cell division control protein 42 homolog [K04393]
  112672066: cell division control protein 42 homolog [K04393]
  112675684: cell division control protein 42 homolog [K04393]
  PAK1 (112642133): serine/threonine-protein kinase PAK 1 [K04409; EC 2.7.11.1]
  PAK2 (112676536): serine/threonine-protein kinase PAK 2 isoform X1 [K04410; EC 2.7.11.1]
  MAPK10 (112645941): mitogen-activated protein kinase 10 isoform X1 [K04440; EC 2.7.11.24]
  MAPK9 (112659577): mitogen-activated protein kinase 9 isoform X1 [K04440; EC 2.7.11.24]
  MAPK8 (112671968): mitogen-activated protein kinase 8 isoform X3 [K04440; EC 2.7.11.24]
  MAPK14 (112641479): mitogen-activated protein kinase 14 isoform X1 [K04441; EC 2.7.11.24]
  MAPK13 (112641481): mitogen-activated protein kinase 13 [K04441; EC 2.7.11.24]
  MAPK11 (112665560): mitogen-activated protein kinase 11 isoform X3 [K04441; EC 2.7.11.24]
  MAPK12 (112665622): mitogen-activated protein kinase 12 isoform X2 [K04441; EC 2.7.11.24]
  AKT2 (112645463): RAC-beta serine/threonine-protein kinase isoform X1 [K04456; EC 2.7.11.1]
  AKT3 (112648737): RAC-gamma serine/threonine-protein kinase isoform X1 [K04456; EC 2.7.11.1]
  AKT1 (112658031): RAC-alpha serine/threonine-protein kinase [K04456; EC 2.7.11.1]
  112651615: LOW QUALITY PROTEIN: transforming protein RhoA-like [K04513]
  RHOA (112665784): transforming protein RhoA isoform X2 [K04513]
  APP (112661802): amyloid-beta precursor protein isoform X3 [K04520]
  IL1RAP (112645830): interleukin 1 receptor accessory protein [K04723]
  SCN8A (112667248): sodium channel protein type 8 subunit alpha isoform X1 [K04840]
  KCNA1 (125752079): potassium voltage-gated channel subfamily A member 1 [K04874]
  KCNA2 (112640681): potassium voltage-gated channel subfamily A member 2 [K04875]
  KCNA4 (112667796): LOW QUALITY PROTEIN: potassium voltage-gated channel subfamily A member 4 [K04877]
  KCNA6 (112669061): potassium voltage-gated channel subfamily A member 6 [K04879]
  KCNQ2 (112674262): potassium voltage-gated channel subfamily KQT member 2 isoform X1 [K04927]
  KCNQ3 (112661965): potassium voltage-gated channel subfamily KQT member 3 [K04928]
  TRPC6 (112671455): short transient receptor potential channel 6 [K04969]
  KDR (112652118): LOW QUALITY PROTEIN: vascular endothelial growth factor receptor 2 [K05098; EC 2.7.10.1]
  NTRK3 (112653088): NT-3 growth factor receptor isoform X2 [K05101; EC 2.7.10.1]
  IL1RAPL2 (112649120): interleukin 1 receptor accessory protein-like [K05170]
  IL1RAPL1 (112654574): interleukin 1 receptor accessory protein-like [K05170]
  CD80 (112677731): T-lymphocyte activation antigen CD80 isoform X1 [K05412]
  CD86 (112677363): T-lymphocyte activation antigen CD86 isoform X3 [K05413]
  BAHCC1 (112672927): BAI1-associated protein 2 [K05627]
  MAGI2 (112661274): membrane-associated guanylate kinase, WW and PDZ domain-containing protein 2 [K05629]
  MAGI1 (112666031): membrane-associated guanylate kinase, WW and PDZ domain-containing protein 1 isoform X1 [K05631]
  CDH1 (112646539): cadherin-1 [K05689]
  112646860: cadherin-1-like [K05689]
  ACTB (112646354): actin, cytoplasmic 1 isoform X1 [K05692]
  112653534: actin, cytoplasmic 2-like [K05692]
  ACTG1 (112672928): actin, cytoplasmic 2 [K05692]
  PTPRF (112642635): receptor-type tyrosine-protein phosphatase F isoform X1 [K05695; EC 3.1.3.48]
  PTPN6 (112675367): tyrosine-protein phosphatase non-receptor type 6 isoform X2 [K05697; EC 3.1.3.48]
  ACTN4 (112645512): alpha-actinin-4 isoform X1 [K05699]
  ACTN1 (112658028): alpha-actinin-1 isoform X1 [K05699]
  VCL (112651562): vinculin isoform X2 [K05700]
  TJP1 (112653832): tight junction protein ZO-1 isoform X1 [K05701]
  AFDN (112644441): afadin [K05702]
  FYN (112658623): tyrosine-protein kinase Fyn isoform X1 [K05703; EC 2.7.10.2]
  SRC (112673919): proto-oncogene tyrosine-protein kinase Src isoform X1 [K05704; EC 2.7.10.2]
  ITGAL (112640092): integrin alpha-L isoform X1 [K05718]
  ITGB1 (112679018): integrin beta-1 isoform X2 [K05719]
  PTK2 (112662017): focal adhesion kinase 1 isoform X1 [K05725; EC 2.7.10.2]
  BCAR1 (112646654): breast cancer anti-estrogen resistance protein 1 isoform X1 [K05726]
  CSK (112675582): tyrosine-protein kinase CSK [K05728; EC 2.7.10.4]
  VAV3 (112640748): guanine nucleotide exchange factor VAV3 isoform X1 [K05730]
  VAV1 (112666384): proto-oncogene vav isoform X1 [K05730]
  VAV2 (112677396): guanine nucleotide exchange factor VAV2 isoform X8 [K05730]
  PAK3 (112649243): serine/threonine-protein kinase PAK 3 isoform X1 [K05733; EC 2.7.11.1]
  PAK4 (112645492): serine/threonine-protein kinase PAK 4 isoform X1 [K05734; EC 2.7.11.1]
  PAK6 (112676129): serine/threonine-protein kinase PAK 6 isoform X1 [K05735; EC 2.7.11.1]
  PAK5 (112673605): serine/threonine-protein kinase PAK 5 isoform X1 [K05736; EC 2.7.11.1]
  GIT1 (112677627): G protein-coupled receptor kinase interactor 1 [K05737]
  ARPC5 (112648485): actin-related protein 2/3 complex subunit 5 [K05754]
  ARPC5L (112677193): actin-related protein 2/3 complex subunit 5-like protein [K05754]
  ARPC4 (112662110): actin-related protein 2/3 complex subunit 4 [K05755]
  ARPC3 (112676527): actin-related protein 2/3 complex subunit 3 isoform X1 [K05756]
  112678008: actin-related protein 2/3 complex subunit 3-like [K05756]
  ARPC1B (112646289): actin-related protein 2/3 complex subunit 1B [K05757]
  ARPC1A (112646290): actin-related protein 2/3 complex subunit 1A [K05757]
  ARPC2 (112656304): actin-related protein 2/3 complex subunit 2 [K05758]
  PXN (112676659): paxillin isoform X5 [K05760]
  RDX (112671371): radixin isoform X1 [K05762]
  MSN (112671781): moesin isoform X1 [K05763]
  LYN (112678466): tyrosine-protein kinase Lyn isoform X1 [K05854; EC 2.7.10.2]
  LCK (112660139): tyrosine-protein kinase Lck [K05856; EC 2.7.10.2]
  PLCG2 (112646723): 1-phosphatidylinositol 4,5-bisphosphate phosphodiesterase gamma-2 [K05859; EC 3.1.4.11]
  PRKCI (112645948): protein kinase C iota type isoform X1 [K06069; EC 2.7.11.13]
  NECTIN1 (112671193): nectin-1 [K06081]
  LMO7 (112656145): LIM domain only protein 7 isoform X1 [K06084]
  SSX2IP (112640973): afadin- and alpha-actinin-binding protein isoform X2 [K06085]
  SORBS1 (112672101): sorbin and SH3 domain-containing protein 1 isoform X4 [K06086]
  F11R (112643007): junctional adhesion molecule A isoform X1 [K06089]
  PARD6G (112643912): partitioning defective 6 homolog gamma [K06093]
  PARD6A (112646499): partitioning defective 6 homolog alpha isoform X1 [K06093]
  PARD6B (112674116): partitioning defective 6 homolog beta [K06093]
  MPDZ (112650426): multiple PDZ domain protein [K06095]
  TJP2 (112644752): tight junction protein 2 [K06098]
  CASK (112673167): peripheral plasma membrane protein CASK isoform X1 [K06103; EC 2.7.11.1]
  SPTAN1 (112677276): spectrin alpha chain, non-erythrocytic 1 isoform X1 [K06114]
  SPTBN4 (112645453): spectrin beta chain, non-erythrocytic 4 [K06115]
  SPTBN1 (112672329): spectrin beta chain, non-erythrocytic 1 isoform X1 [K06115]
  SPTBN5 (112675417): spectrin beta chain, non-erythrocytic 5 [K06115]
  PDPK1 (112640520): 3-phosphoinositide-dependent protein kinase 1 isoform X1 [K06276; EC 2.7.11.1]
  CD2 (112664138): T-cell surface antigen CD2 [K06449]
  ITGAM (112640141): integrin alpha-M isoform X1 [K06461]
  112640143: integrin alpha-X [K06462]
  ITGB2 (112669226): integrin beta-2 isoform X1 [K06464]
  CD28 (112656602): T-cell-specific surface glycoprotein CD28 [K06470]
  CD48 (112643001): CD48 antigen isoform X1 [K06479]
  ITGA4 (112668203): integrin alpha-4 isoform X1 [K06483]
  ITGA5 (112667148): integrin alpha-5 isoform X1 [K06484]
  ICAM3 (112666497): intercellular adhesion molecule 3 isoform X2 [K06486]
  ICAM1 (125753100): intercellular adhesion molecule 1 [K06490]
  NCAM2 (112661610): neural cell adhesion molecule 2 isoform X1 [K06491]
  NCAM1 (112671324): neural cell adhesion molecule 1 isoform X12 [K06491]
  ITGB3 (112652894): integrin beta-3 isoform X1 [K06493]
  CD84 (112642999): SLAM family member 5 isoform X1 [K06511]
  CD96 (112678570): T-cell surface protein tactile isoform X3 [K06517]
  ICAM2 (112652926): intercellular adhesion molecule 2 isoform X3 [K06523]
  NECTIN2 (112645323): nectin-2 isoform X1 [K06531]
  SLAMF1 (112643000): signaling lymphocytic activation molecule isoform X2 [K06536]
  PVR (112645333): poliovirus receptor [K06539]
  L1CAM (112668379): neural cell adhesion molecule L1 [K06550]
  112666423: CD209 antigen-like protein 2 isoform X1 [K06563]
  CD226 (112643992): CD226 antigen isoform X1 [K06567]
  LY9 (112643005): T-lymphocyte surface antigen Ly-9 isoform X1 [K06570]
  CD244 (112643006): natural killer cell receptor 2B4 [K06582]
  NECTIN3 (112678610): nectin-3 isoform X3 [K06592]
  NECTIN4 (112643012): nectin-4 isoform X1 [K06593]
  ABL1 (112677338): tyrosine-protein kinase ABL1 isoform X1 [K06619; EC 2.7.10.2]
  NRP1 (112679015): neuropilin 1 [K06724]
  SLAMF7 (112643002): SLAM family member 7 isoform X1 [K06733]
  JAM2 (112661571): junctional adhesion molecule B isoform X1 [K06735]
  CDH2 (112647923): cadherin-2 [K06736]
  ROBO1 (112661600): roundabout homolog 1 isoform X1 [K06753]
  ROBO2 (112661611): roundabout homolog 2 isoform X1 [K06754]
  ROBO3 (112671122): roundabout homolog 3 isoform X7 [K06755]
  NRCAM (112661282): neuronal cell adhesion molecule isoform X1 [K06756]
  NFASC (112643236): neurofascin isoform X1 [K06757]
  CNTN1 (112678183): contactin-1 isoform X1 [K06759]
  CNTN2 (112643233): contactin-2 [K06760]
  DCC (112644101): netrin receptor DCC isoform X1 [K06765]
  MPZ (112643033): myelin protein P0 [K06770]
  MAG (112643554): myelin-associated glycoprotein isoform X1 [K06771]
  PTPRD (112649604): receptor-type tyrosine-protein phosphatase delta isoform X7 [K06777; EC 3.1.3.48]
  PTPRS (112666330): receptor-type tyrosine-protein phosphatase S [K06778; EC 3.1.3.48]
  CADM3 (112642953): cell adhesion molecule 3 isoform X1 [K06780]
  CADM1 (112671296): cell adhesion molecule 1 isoform X1 [K06781]
  CADM2 (112661910): cell adhesion molecule 2 isoform X1 [K06782]
  CADM4 (112645365): cell adhesion molecule 4 [K06783]
  ROBO4 (112671123): roundabout homolog 4 isoform X2 [K06784]
  JAM3 (112671036): junctional adhesion molecule C [K06785]
  IGSF5 (112661714): immunoglobulin superfamily member 5 isoform X1 [K06786]
  ESAM (112671127): endothelial cell-selective adhesion molecule isoform X1 [K06787]
  CXADR (112661874): coxsackievirus and adenovirus receptor isoform X3 [K06788]
  CLMP (112671158): LOW QUALITY PROTEIN: CXADR-like membrane protein [K06789]
  NRP2 (112656694): neuropilin 2 [K06819]
  PLXNA2 (112648326): plexin A [K06820]
  PLXNA1 (112660374): plexin A [K06820]
  PLXNA3 (112668357): plexin A [K06820]
  PLXNA4 (112675121): plexin A [K06820]
  SLIT1 (112672129): slit 1 [K06838]
  SLIT2 (112653380): slit 2 [K06839]
  NTN1 (112647378): netrin 1 [K06843]
  FOXO1 (112669362): forkhead box protein O1 [K07201]
  AGRN (112647029): agrin isoform X15 [K07293; EC 3.1.3.48]
  PTPN11 (112676579): tyrosine-protein phosphatase non-receptor type 11 isoform X1 [K07293; EC 3.1.3.48]
  LCP2 (112651258): lymphocyte cytosolic protein 2 [K07361]
  NCK1 (112661175): cytoplasmic protein NCK1 isoform X1 [K07365]
  112656371: tubulin alpha-1B chain isoform X1 [K07374]
  TUBA4A (112656372): tubulin alpha-4A chain isoform X1 [K07374]
  TUBAL3 (112659064): tubulin alpha chain-like 3 isoform X1 [K07374]
  112667043: tubulin alpha chain-like isoform X1 [K07374]
  TUBA8 (112668951): tubulin alpha-8 chain isoform X1 [K07374]
  112677006: tubulin alpha-3 chain-like [K07374]
  112677007: tubulin alpha-3 chain [K07374]
  112678286: tubulin alpha-1B chain isoform X1 [K07374]
  112678287: tubulin alpha-1A chain [K07374]
  112678288: tubulin alpha-1C chain isoform X1 [K07374]
  TUBB (112641255): tubulin beta chain [K07375]
  TUBB3 (112646852): tubulin beta-3 chain [K07375]
  112648004: LOW QUALITY PROTEIN: tubulin beta chain [K07375]
  TUBB6 (112648102): tubulin beta-6 chain [K07375]
  TUBB2A (112659313): tubulin beta-2A chain isoform X4 [K07375]
  TUBB4A (112666377): tubulin beta-4A chain [K07375]
  112668213: tubulin beta chain-like isoform X1 [K07375]
  TUBB1 (112674192): tubulin beta-1 chain isoform X1 [K07375]
  TUBB4B (112677497): tubulin beta-4B chain isoform X1 [K07375]
  NLGN1 (112645977): neuroligin [K07378]
  NLGN2 (112647465): neuroligin [K07378]
  NLGN4X (112652322): neuroligin [K07378]
  NLGN3 (112671814): neuroligin [K07378]
  CNTNAP1 (112655494): contactin associated protein 1 [K07379]
  CNTNAP2 (112651050): contactin associated protein-like 2 [K07380]
  UNC5C (112645104): netrin receptor UNC5C isoform X1 [K07521]
  UNC5D (112646334): LOW QUALITY PROTEIN: netrin receptor UNC5D [K07521]
  UNC5A (112651171): netrin receptor UNC5A isoform X1 [K07521]
  UNC5B (112651250): netrin receptor UNC5B isoform X1 [K07521]
  LRRC4C (112663502): leucine-rich repeat-containing protein 4C [K07523]
  SRGAP2 (112643193): SLIT-ROBO Rho GTPase activating protein [K07526]
  SRGAP3 (112662278): SLIT-ROBO Rho GTPase activating protein [K07526]
  SRGAP1 (112677921): SLIT-ROBO Rho GTPase activating protein [K07526]
  RAP1B (112677882): ras-related protein Rap-1b [K07836]
  ARF6 (112657072): ADP-ribosylation factor 6 [K07941]
  SH2D1B (112643053): SH2 domain-containing protein 1B [K07989]
  SH2D1A (112649135): SH2 domain-containing protein 1A [K07990]
  EZR (112644369): ezrin isoform X1 [K08007]
  RAPGEF2 (112654608): rap guanine nucleotide exchange factor 2 isoform X1 [K08018]
  RAPGEF6 (112650127): Rap guanine nucleotide exchange factor 6 [K08020]
  PTPRZ1 (112678074): receptor-type tyrosine-protein phosphatase zeta [K08114; EC 3.1.3.48]
  TRIO (112662819): triple functional domain protein isoform X1 [K08810; EC 2.7.11.1]
  ANK2 (112671683): LOW QUALITY PROTEIN: ankyrin-2 [K09255]
  ANK3 (112651919): ankyrin-3 isoform X11 [K09259]
  MYH11 (112640334): myosin-11 isoform X1 [K10352]
  MYH14 (112645109): myosin-14 isoform X1 [K10352]
  MYH10 (112647389): myosin-10 isoform X1 [K10352]
  MYH9 (112668667): myosin-9 [K10352]
  DYNLL2 (112655542): dynein light chain 2, cytoplasmic [K10418]
  DYNLL1 (112676677): dynein light chain 1, cytoplasmic [K10418]
  MAP2 (112656683): microtubule-associated protein 2 isoform X2 [K10430]
  MYL6B (112678026): myosin light chain 6B [K12751]
  MYL6 (112678027): myosin light polypeptide 6 isoform X3 [K12751]
  MYL9 (112673894): myosin regulatory light polypeptide 9 [K12755]
  112648013: myosin regulatory light polypeptide 9 [K12757]
  112648016: myosin regulatory light chain 12B [K12757]
  112652250: myosin regulatory light polypeptide 9-like [K12757]
  112655917: myosin regulatory light polypeptide 9-like [K12757]
  CD2AP (112641699): CD2-associated protein [K13738]
  DOK1 (112664257): docking protein 1 [K14752]
  RIMS1 (112658736): regulating synaptic membrane exocytosis protein 1 [K15291]
  ERC1 (112668999): ELKS/RAB6-interacting/CAST family member 1 [K16072]
  TIGIT (112678083): T-cell immunoreceptor with Ig and ITIM domains isoform X1 [K16350]
  LRFN4 (112659506): leucine-rich repeat and fibronectin type-III domain-containing protein 4 [K16357]
  LRFN5 (112657204): leucine-rich repeat and fibronectin type-III domain-containing protein 5 [K16358]
  LRRC4B (112645093): leucine-rich repeat-containing protein 4B [K16360]
  CRTAM (112671525): cytotoxic and regulatory T-cell molecule [K16361]
  GLDN (112675932): gliomedin [K16364]
  IQGAP1 (112653075): ras GTPase-activating-like protein IQGAP1 [K16848]
  SLAMF6 (112642997): SLAM family member 6 isoform X5 [K16852]
  ACTR2 (112673687): actin-related protein 2 [K17260]
  MBP (112643942): myelin basic protein [K17269]
  PRKCQ (112658853): protein kinase C theta type isoform X1 [K18052; EC 2.7.11.13]
  NPHS2 (112648532): podocin [K18268]
  ACTR3 (112648450): actin-related protein 3 [K18584]
  ACTR3B (112663288): actin-related protein 3B isoform X1 [K18584]
  PMP22 (112647321): peripheral myelin protein 22 [K19289]
  PRKCB (112640230): protein kinase C beta type isoform X1 [K19662; EC 2.7.11.13]
  PRKCG (112645036): protein kinase C gamma type [K19663; EC 2.7.11.13]
  NCK2 (112669668): cytoplasmic protein NCK2 [K19862]
  MTSS2 (112646622): metastasis suppressor protein 1 [K20128]
  MTSS1 (112662125): metastasis suppressor protein 1 [K20128]
  DOK2 (112669781): docking protein 2 [K20234]
  GRIP2 (112661085): glutamate receptor-interacting protein [K20251]
  GRIP1 (112677897): glutamate receptor-interacting protein [K20251]
  CASKIN1 (112640541): CASK-interacting protein [K21952]
  CASKIN2 (112672801): CASK-interacting protein [K21952]
  WASL (112675015): neural Wiskott-Aldrich syndrome protein isoform X1 [K23612]
  SPTBN2 (112659225): spectrin beta chain, non-erythrocytic 2 isoform X1 [K23932]
  EPB41L2 (112644566): band 4.1-like protein 1/2/3 [K23961]
  EPB41L3 (112648028): band 4.1-like protein 1/2/3 [K23961]
  EPB41L1 (112673885): band 4.1-like protein 1/2/3 [K23961]
  MPP3 (112654963): MAGUK p55 subfamily member 3 [K24049]
  NPHS1 (112643524): nephrin [K24496]
  112650826: myelin P2 protein [K24977]
  SLITRK1 (112655981): SLIT and NTRK-like protein 1 [K25832]
  SLITRK2 (112668462): SLIT and NTRK-like protein 2 [K25833]
  SLITRK3 (112645902): SLIT and NTRK-like protein 3 [K25834]
  SLITRK5 (112655882): SLIT and NTRK-like protein 5 [K25836]
  SLITRK6 (112655961): SLIT and NTRK-like protein 6 [K25837]
  KIRREL1 (112642932): kin of IRRE-like protein 1 isoform X2 [K25874]
  KIRREL2 (112643535): kin of IRRE-like protein 2 [K25874]
  KIRREL3 (112671084): kin of IRRE-like protein 3 isoform X1 [K25874]
  PPFIA3 (112645163): liprin-alpha [K26226]
  PPFIA2 (112654442): liprin-alpha [K26226]
  PPFIA1 (112663194): liprin-alpha [K26226]
  PPFIA4 (112667034): liprin-alpha [K26226]
  JAML (112671250): junctional adhesion molecule-like [K28137]
  PALS2 (112670582): MAGUK p55 subfamily member 6 [K28619]
